Cholesterol metabolism in Staphylococcus aureus subsp aureus 21269
Subsystem of AGORA2 Staphylococcus aureus subsp aureus 21269, a genome-scale metabolic model of Staphylococcus aureus subsp aureus 21269, version 2.01. It holds 6 reactions and 5 genes.

- Dimethylallyl diphosphate + Isopentenyl diphosphate -> Geranyl diphosphate + Diphosphate in the cytosol. Dimethylallyltranstransferase (EC 2.5.1.1), encoded by unknown genes and SA21269_RS16680 and unknown gene.
- Geranyl diphosphate + Isopentenyl diphosphate -> Farnesyl diphosphate + Diphosphate in the cytosol. Geranyltranstransferase (EC 2.5.1.10), encoded by unknown gene and SA21269_RS16680 and unknown genes.
- 2 Farnesyl diphosphate -> Dehydrosqualene + 2 Diphosphate in the cytosol. farnesyl-diphosphate:farnesyl-diphosphate farnesyltransferase (4,4-diapophytoene forming), encoded by SA21269_RS14505.
- Farnesyl diphosphate + Isopentenyl diphosphate -> 2-trans,6-trans,10-trans-geranylgeranyl diphosphate(3-) + Diphosphate in the cytosol. Farnesyltranstransferase (EC 2.5.1.29), encoded by SA21269_RS16355 or SA21269_RS16365.
- Farnesyl diphosphate + Isopentenyl diphosphate -> Diphosphate + trans,trans,cis-Geranylgeranyl diphosphate in the cytosol. Farnesyltranstransferase (Trans, Trans, Cis-Geranylgeranyl Diphosphate-Generating) (EC 2.5.1.-), encoded by SA21269_RS06570.
- CoA + (R)-mevalonate + 2 NADP+ <-> 2 H+ + Hydroxymethylglutaryl-CoA + 2 NADPH in the cytosol. (R)-Mevalonate:NADP+ Oxidoreductase (Coa Acylating) (EC 1.1.1.34), no gene assigned.

Genes: SA21269_RS16680, SA21269_RS14505, SA21269_RS16355, SA21269_RS16365, SA21269_RS06570